1496.2545.PATRIC.KEGGprot.bhi (csbl/cdifficile_diet_interactions): Lipopolysaccharide biosynthesis
Organism: an organism or community that the file does not name
4 reactions and 4 genes.
The model file names no subsystems; reactions are grouped by the subsystem or pathway that their identifiers have in BiGG, VMH, KEGG or MetaCyc, so a group may be only a fragment of its pathway.
The model names genes by KEGG entries, such as era:ERE_05920. These are probably homologs, not this organism's own genes.

- 3-Deoxy-D-manno-octulosonate8-phosphate + H2O → KDO + Phosphate in the cytosol. 3-Deoxy-Manno-Octulosonate-8-Phosphatase (EC 3.1.3.45), encoded by era:ERE_05920.
- CTP + KDO → CMP-KDO + PPi + H+ in the cytosol. CTP:3-deoxy-D-manno-octulosonate cytidylyltransferase (EC 2.7.7.38), encoded by cmed:FE773_05215.
- kdo2-lipid a + ACP ⇌ Lauroyl-KDO2-lipid IV(A) + Myristoyl-ACP in the cytosol. Endotoxin Synthesis (myristoyl transferase) (EC 2.3.1.-), encoded by btrh:F543_17070.
- UDP-2,3-bis(3-hydroxytetradecanoyl)glucosamine + Lipid X ⇌ Lipid A disaccharide + UDP in the cytosol. Udp-2,3-Bis(3-Hydroxytetradecanoyl)Glucosamine:2,3-Bis-(3-Hydroxytetradecanoyl)-Alpha-D-Glucosaminyl-1-Phosphate 2,3-Bis(3-Hydroxytetradecanoyl)-Glucosaminyltransferase (EC 2.4.1.182), encoded by bacc:BRDCF_p905.

Genes: era:ERE_05920, btrh:F543_17070, cmed:FE773_05215, bacc:BRDCF_p905